SRR9220540.asm1 (Gibbons-Lab/2021_microbiome_course_data): Pyrimidine catabolism
Organism: an organism or community that the file does not name
4 reactions and 3 genes.
The model file names no subsystems; reactions are grouped by the subsystem or pathway that their identifiers have in BiGG, VMH, KEGG or MetaCyc, so a group may be only a fragment of its pathway.

- 5,6-Dihydrothymine + H2O => 3-Ureidoisobutyrate + H+ in the cytosol. Dihydropyrimidinase (dihydrothymine) (EC 3.5.2.2), encoded by k141_420_5.
- 5,6-dihydrouracil + NADP+ <=> H+ + NADPH + Uracil in the cytosol. Dihydrouracil dehydrogenase (NADP) (EC 1.3.1.2), encoded by k141_1561_14 or (k141_1561_14 and k141_585_10).
- 5,6-Dihydrothymine + NADP+ <=> H+ + NADPH + Thymine in the cytosol. Dihydrothymin dehydrogenase (NADP) (EC 1.3.1.2), encoded by k141_1561_14 or (k141_1561_14 and k141_585_10).
- N-Carbamoyl-beta-alanine + H2O + 2 H+ => Beta-Alanine + CO2 + Ammonium in the cytosol. B-ureidopropionase (EC 3.5.1.6), no gene assigned.

Genes: k141_420_5, k141_1561_14, k141_585_10